Peptidoglycan biosynthesis in Limosilactobacillus reuteri
Subsystem of Lactobacillus reuteri strain KLR3003 (Tjmoutinho/Lactobacillus), a genome-scale metabolic model of Limosilactobacillus reuteri. It holds 7 reactions and 5 genes.
The model file names no subsystems; reactions are grouped by the subsystem or pathway that their identifiers have in BiGG, VMH, KEGG or MetaCyc, so a group may be only a fragment of its pathway.

1. UDP-N-acetylmuramoyl-L-alanyl-D-glutamate:L-lysine gamma-ligase (ADP-forming) (rxn02009_c), EC 6.3.2.7
   ATP + L-Lysine + UDP-N-acetylmuramoyl-L-alanyl-D-glutamate <-> ADP + Phosphate + H+ + UDP-N-acetylmuramoyl-L-alanyl-D-glutamyl-L-lysine  (cytosol)
   Genes: 1598_._300_._peg_._1217 or 1598_._300_._peg_._1218

2. Undecaprenyl-diphosphate phosphohydrolase (rxn03901_c), EC 3.6.1.27
   H2O + Bactoprenyl diphosphate -> Phosphate + 2 H+ + Undecaprenylphosphate  (cytosol)

3. UDPMurAc(oyl-L-Ala-D-gamma-Glu-L-Lys-D-Ala-D-Ala):undecaprenyl-phosphate phospho-N-acetylmuramoyl-pentapeptide-transferase (rxn03903_c), EC 2.7.8.13
   Undecaprenylphosphate + UDPMurAc(oyl-L-Ala-D-gamma-Glu-L-Lys-D-Ala-D-Ala) <-> UMP + MurAc(oyl-L-Ala-D-gamma-Glu-L-Lys-D-Ala-D-Ala)-diphospho- undecaprenol  (cytosol)
   Genes: 1598_._300_._peg_._458

4. UDP-N-acetylmuramoyl-L-alanyl-gamma-D-glutamyl-meso-2,6-diaminopimeloyl-D-alanyl-D-alanine:undecaprenyl-phosphate phospho-N-acetylmuramoyl-pentapeptide-transferase (rxn03904_c), EC 2.7.8.13
   Undecaprenylphosphate + UDP-N-acetylmuramoyl-L-alanyl-D-glutamyl-6-carboxy-L-lysyl-D-alanyl- D-alanine <-> UMP + Undecaprenyl-diphospho-N-acetylmuramoyl-L-alanyl-D-glutamyl-meso-2-6-diaminopimeloyl-D-alanyl-D-alanine  (cytosol)
   Genes: 1598_._300_._peg_._458

5. UDP-N-acetyl-D-glucosamine:undecaprenyl-diphospho-N-acetylmuramoyl-L-alanyl-gamma-D-glutamyl-meso-2,6-diaminopimeloyl-D-alanyl-D-alanine 4-beta-N-acetylglucosaminlytransferase (rxn03408_c), EC 2.4.1.227
   UDP-N-acetylglucosamine + Undecaprenyl-diphospho-N-acetylmuramoyl-L-alanyl-D-glutamyl-meso-2-6-diaminopimeloyl-D-alanyl-D-alanine <-> UDP + Undecaprenyl-diphospho-N-acetylmuramoyl--N-acetylglucosamine-L-ala-D-glu-meso-2-6-diaminopimeloyl-D-ala-D-ala  (cytosol)
   Genes: 1598_._300_._peg_._460

6. UDP-N-acetyl-D-glucosamine:N-acetyl-alpha-D-muramyl(oyl-L-Ala-gamma-D-Glu-L-Lys-D-Ala-D-Ala)-diphosphoundecaprenol 4-beta-N-acetylglucosaminlytransferase (rxn03933_c), EC 2.4.1.227
   UDP-N-acetylglucosamine + MurAc(oyl-L-Ala-D-gamma-Glu-L-Lys-D-Ala-D-Ala)-diphospho- undecaprenol <-> UDP + Undecaprenyl-diphospho-N-acetylmuramoyl-(N-acetylglucosamine)-L-alanyl-gamma-D-glutamyl-L-lysyl-D-alanyl-D-alanine  (cytosol)
   Genes: 1598_._300_._peg_._460

7. Undecaprenyl-diphospho-N-acetylmuramoyl-(N-acetylglucosamine)-L-alanyl-gamma-D-glutamyl-L-lysyl-D-alanyl-D-alanine:ammonia ligase (ADP-forming) (rxn03407_c), EC 6.3.5.-
   ATP + NH3 + Undecaprenyl-diphospho-N-acetylmuramoyl-(N-acetylglucosamine)-L-alanyl-gamma-D-glutamyl-L-lysyl-D-alanyl-D-alanine -> ADP + Phosphate + H+ + Undecaprenyl-diphospho-N-acetylmuramoyl-(N-acetylglucosamine)-L-alanyl-D-isoglutaminyl-L-lysyl-D-alanyl-D-alanine  (cytosol)
   Genes: 1598_._300_._peg_._1209